blankName (saracardoso/Metabolic_Models): Fatty acid elongation (odd-chain)
Organism: Homo sapiens
12 reactions and 15 genes.

reaction | equation | compartment | EC | gene rule | PMID
MAR02259 | H+ + heptadecanoyl-CoA + malonyl-CoA => 3-oxononadecanoyl-CoA + CO2 + CoA | cytosol | 2.3.1.199 | ELOVL5 or ELOVL1 or ELOVL4 or ELOVL3 or ELOVL7 or ELOVL6 or ELOVL2 | 10479480
MAR02260 | 3-oxononadecanoyl-CoA + H+ + NADPH => 3-hydroxynonadecanoyl-CoA + NADP+ | cytosol | 1.1.1.330 | HSD17B12 | 10479480
MAR02261 | 3-hydroxynonadecanoyl-CoA => (2E)-nonadecenoyl-CoA + H2O | cytosol | 4.2.1.134 | HACD3 or HIGD2A or HACD1 or HACD4 or HACD2 | 10479480
MAR02262 | (2E)-nonadecenoyl-CoA + H+ + NADPH => NADP+ + nonadecanoyl-CoA | cytosol | 1.3.1.93 | TECR or TECRL | 10479480
MAR02263 | H+ + malonyl-CoA + nonadecanoyl-CoA => 3-oxoheneicosanoyl-CoA + CO2 + CoA | cytosol | 2.3.1.199 | ELOVL5 or ELOVL1 or ELOVL4 or ELOVL3 or ELOVL7 or ELOVL6 or ELOVL2 | 10479480
MAR02264 | 3-oxoheneicosanoyl-CoA + H+ + NADPH => 3-hydroxyheneicosanoyl-CoA + NADP+ | cytosol | 1.1.1.330 | HSD17B12 | 10479480
MAR02265 | 3-hydroxyheneicosanoyl-CoA => (2E)-heneicosenoyl-CoA + H2O | cytosol | 4.2.1.134 | HACD3 or HIGD2A or HACD1 or HACD4 or HACD2 | 10479480
MAR02266 | (2E)-heneicosenoyl-CoA + H+ + NADPH => heneicosanoyl-CoA + NADP+ | cytosol | 1.3.1.93 | TECR or TECRL | 10479480
MAR02267 | H+ + heneicosanoyl-CoA + malonyl-CoA => 3-oxotricosanoyl-CoA + CO2 + CoA | cytosol | 2.3.1.199 | ELOVL5 or ELOVL1 or ELOVL4 or ELOVL3 or ELOVL7 or ELOVL6 or ELOVL2 | 10479480
MAR02268 | 3-oxotricosanoyl-CoA + H+ + NADPH => 3-hydroxytricosanoyl-CoA + NADP+ | cytosol | 1.1.1.330 | HSD17B12 | 10479480
MAR02269 | 3-hydroxytricosanoyl-CoA => (2E)-tricosenoyl-CoA + H2O | cytosol | 4.2.1.134 | HACD3 or HIGD2A or HACD1 or HACD4 or HACD2 | 10479480
MAR02270 | (2E)-tricosenoyl-CoA + H+ + NADPH => NADP+ + tricosanoyl-CoA | cytosol | 1.3.1.93 | TECR | 10479480